Cellular response to anaerobic conditions in Saccharomyces cerevisiae S288C
Subsystem of GECKO model of The Consensus Genome-Scale Metabolic Model of Yeast (SchubertP/DeleteriousGenes), a genome-scale metabolic model of Saccharomyces cerevisiae S288C. It holds 5 reactions and 2 genes.

1. succinate:NAD+ oxidoreductase, EC 1.3.1.6
   fumarate + H+ + NADH + 0.769524 Fumarate reductase 2 -> NAD + succinate  (mitochondrion)
   Genes: OSM1
   KEGG R00402; MetaNetX MNXR106516

2. soluble fumarate reductase, EC 1.3.1.6
   FADH2 + fumarate + 0.413934 Fumarate reductase 1 -> FAD + succinate  (cytoplasm)
   Genes: FRD1
   Evidence: PMID 22672422
   KEGG R00408; MetaNetX MNXR99636

3. soluble fumarate reductase (rev), EC 1.3.1.6
   FAD + succinate + 0.413934 Fumarate reductase 1 -> FADH2 + fumarate  (cytoplasm)
   Genes: FRD1
   Evidence: PMID 22672422
   KEGG R00408; MetaNetX MNXR99636

4. fumarate reductase (FMN), EC 1.3.1.6
   FMNH2 + fumarate + 0.391302 Fumarate reductase 1 -> FMN + succinate  (cytoplasm)
   Genes: FRD1
   Evidence: PMID 12393208, 22672422
   KEGG R00408; MetaNetX MNXR129857

5. fumarate reductase (FMN) (rev), EC 1.3.1.6
   FMN + succinate + 0.391302 Fumarate reductase 1 -> FMNH2 + fumarate  (cytoplasm)
   Genes: FRD1
   Evidence: PMID 12393208, 22672422
   KEGG R00408; MetaNetX MNXR129857